# Porphyrin metabolism - Glaesserella parasuis SH03
KEGG pathway hpas00860
Organism: Glaesserella parasuis SH03 (Prokaryotes > Bacteria > other Gammaproteobacteria > Glaesserella)
Derived from the reference map by orthology, which does not show that the pathway is active here.
Class: Metabolism > Metabolism of cofactors and vitamins

Porphyrins are a group of chemical compounds with the backbone ring structure consisting of four linked pyrrole units. Metal complexes of porphyrins, as well as those of corrinoids with the one-carbon shorter ring structure, play important biological roles. They include iron-containing heme, magnesium-containing chlorophyll, nickel-containing coenzyme F430 and cobalt-containing cobamide (such as vitamin B12 coenzyme) as shown in this map.

## Heme biosynthesis, plants and bacteria, glutamate => heme (module M00121, complete in this genome)
(1) L-Glutamate => L-Glutamyl-tRNA(Glu). tRNA(Glu) + L-Glutamate + ATP <=> L-Glutamyl-tRNA(Glu) + Diphosphate + AMP (R05578, EC 6.1.1.17). Catalysed by glutamyl-tRNA synthetase: JL26_06855.
(2) L-Glutamyl-tRNA(Glu) => (S)-4-Amino-5-oxopentanoate. L-Glutamyl-tRNA(Glu) + NADPH + H+ <=> (S)-4-Amino-5-oxopentanoate + tRNA(Glu) + NADP+ (R04109, EC 1.2.1.70). Catalysed by glutamyl-tRNA reductase: hemA (JL26_02475).
(3) (S)-4-Amino-5-oxopentanoate => 5-Aminolevulinate. 5-Aminolevulinate <=> (S)-4-Amino-5-oxopentanoate (R02272, EC 5.4.3.8). Catalysed by glutamate-1-semialdehyde 2,1-aminomutase: JL26_10305.
(4) 5-Aminolevulinate => Porphobilinogen. 2 5-Aminolevulinate <=> Porphobilinogen + 2 H2O (R00036, EC 4.2.1.24). Catalysed by porphobilinogen synthase: JL26_11515.
(5) Porphobilinogen => Hydroxymethylbilane. 4 Porphobilinogen + H2O <=> Hydroxymethylbilane + 4 Ammonia (R00084, EC 2.5.1.61). Catalysed by hydroxymethylbilane synthase: JL26_01870.
(6) Hydroxymethylbilane => Uroporphyrinogen III. Hydroxymethylbilane <=> Uroporphyrinogen III + H2O (R03165, EC 4.2.1.75). Catalysed by uroporphyrinogen-III synthase: JL26_01865.
(7) Uroporphyrinogen III => Coproporphyrinogen III. Uroporphyrinogen III <=> Coproporphyrinogen III + 4 CO2 (R03197, EC 4.1.1.37). Catalysed by uroporphyrinogen decarboxylase: hemE (JL26_02145).
(8) Coproporphyrinogen III => Protoporphyrinogen IX. Coproporphyrinogen III + 2 S-Adenosyl-L-methionine <=> Protoporphyrinogen IX + 2 CO2 + 2 L-Methionine + 2 5'-Deoxyadenosine (R06895, EC 1.3.98.3). Catalysed by oxygen-independent coproporphyrinogen III oxidase: JL26_03440.
(9) Protoporphyrinogen IX => Protoporphyrin. Protoporphyrinogen IX + 3 Quinone <=> Protoporphyrin + 3 Hydroquinone (R09489, EC 1.3.5.3). Catalysed by menaquinone-dependent protoporphyrinogen oxidase: JL26_08595.
(10) Protoporphyrin => Heme. Protoporphyrin + Fe2+ <=> Heme + 2 H+ (R00310, EC 4.98.1.1). Catalysed by protoporphyrin/coproporphyrin ferrochelatase: hemH (JL26_10145).

## Further reactions
* Coproporphyrin III => Fe-coproporphyrin III. Fe-coproporphyrin III + 2 H+ <=> Coproporphyrin III + Fe2+ (R11329, EC 4.99.1.9). Catalysed by protoporphyrin/coproporphyrin ferrochelatase: hemH.
* Uroporphyrinogen I => Coproporphyrinogen I. Uroporphyrinogen I <=> Coproporphyrinogen I + 4 CO2 (R04972, EC 4.1.1.37). Catalysed by uroporphyrinogen decarboxylase: hemE.
* Heme => Biliverdin-IX-delta + Fe2+. Heme + 3 Reduced acceptor + 3 Oxygen <=> Biliverdin-IX-delta + CO + Fe2+ + 3 Acceptor + 3 H2O (R11816, EC 1.14.99.58). Catalysed by heme oxygenase (biliverdin-IX-beta and delta-forming): JL26_00620.
* Heme => Biliverdin-IX-beta + Fe2+. Heme + 3 Reduced acceptor + 3 Oxygen <=> Biliverdin-IX-beta + CO + Fe2+ + 3 Acceptor + 3 H2O (R11817, EC 1.14.99.58). Catalysed by heme oxygenase (biliverdin-IX-beta and delta-forming): JL26_00620.

## Modules complete in this genome
* Heme biosynthesis, plants and bacteria, glutamate => heme (M00121)
